A KEGG organism pathway
Organism: Gardnerella vaginalis ATCC 14019 (Prokaryotes > Bacteria > Actinomycetota > Gardnerella)
Derived from the reference map by orthology, which does not show that the pathway is active here.

Genes:
* HMPREF0421_21184: exonuclease [K02342; EC 2.7.7.7]
* HMPREF0421_20779: BRCA1 C-terminal domain protein [K02342; EC 2.7.7.7]
* HMPREF0421_20519: DNA polymerase III, alpha subunit [K02337; EC 2.7.7.7]
* dnaX (HMPREF0421_20044): DNA polymerase III, subunit gamma and tau [K02343; EC 2.7.7.7]
* HMPREF0421_20270: DNA polymerase III, delta' subunit [K02341; EC 2.7.7.7]
* HMPREF0421_20736: putative DNA polymerase III, delta subunit [K02340; EC 2.7.7.7]
* dnaN (HMPREF0421_20127): DNA polymerase III, beta subunit [K02338; EC 2.7.7.7]
* dnaB (HMPREF0421_20092): replicative DNA helicase [K02314; EC 5.6.2.3]
* dnaG (HMPREF0421_20909): DNA primase [K02316; EC 2.7.7.101]
* HMPREF0421_20937: single-strand binding family protein [K03111]
* HMPREF0421_21158: single-strand binding family protein [K03111]
* HMPREF0421_20021: single-strand binding family protein [K03111]
* rnhA (HMPREF0421_20387): ribonuclease HI [K03469; EC 3.1.26.4]
* rnhB (HMPREF0421_21216): ribonuclease HII [K03470; EC 3.1.26.4]
* ligA (HMPREF0421_20836): DNA ligase (NAD+) [K01972; EC 6.5.1.2]

The pathway described above: DNA replication - Gardnerella vaginalis ATCC 14019
KEGG pathway gvg03030
Class: Genetic Information Processing > Replication and repair

A complex network of interacting proteins and enzymes is required for DNA replication. Generally, DNA replication follows a multistep enzymatic pathway. At the DNA replication fork, a DNA helicase (DnaB or MCM complex) precedes the DNA synthetic machinery and unwinds the duplex parental DNA in cooperation with the SSB or RPA. On the leading strand, replication occurs continuously in a 5 to 3 direction, whereas on the lagging strand, DNA replication occurs discontinuously by synthesis and joining of short Okazaki fragments. In prokaryotes, the leading strand replication apparatus consists of a DNA polymerase (pol III core), a sliding clamp (beta), and a clamp loader (gamma delta complex). The DNA primase (DnaG) is needed to form RNA primers. Normally, during replication of the lagging-strand DNA template, an RNA primer is removed either by an RNase H or by the 5 to 3 exonuclease activity of DNA pol I, and the DNA ligase joins the Okazaki fragments. In eukaryotes, three DNA polymerases (alpha, delta, and epsilon) have been identified. DNA primase forms a permanent complex with DNA polymerase alpha. PCNA and RFC function as a clamp and a clamp loader. FEN 1 and RNase H1 remove the RNA from the Okazaki fragments and DNA ligase I joins the DNA.
